CoA synthesis in Weissella confusa LBAE C39-2
Subsystem of AGORA 1.03 Weissella confusa LBAE C39-2, a genome-scale metabolic model of Weissella confusa LBAE C39-2. It holds 10 reactions and 8 genes.

- apoprotein + Coenzyme A → acyl carrier protein + proton + adenosine 3,5-bismonophosphate(4-) in the cytosol. acyl-carrier protein synthase (EC 2.7.8.7), encoded by unknown gene.
- ATP + (R)-Pantothenate → D-4-Phosphopantothenate + ADP + proton in the cytosol. Pantothenate Kinase (EC 2.7.1.33), encoded by 1127131.3.peg.1825.
- D-4-Phosphopantothenate + ATP + L-cysteine → N-((R)-4-Phosphopantothenoyl)-L-cysteine + AMP + proton + Diphosphate in the cytosol. Phosphopantothenate-Cysteine Ligase (EC 6.3.2, 6.3.2.5), encoded by 1127131.3.peg.1874.
- N-((R)-4-Phosphopantothenoyl)-L-cysteine + proton → carbon dioxide + Pantetheine 4-phosphate in the cytosol. Phosphopantothenoylcysteine Decarboxylase (EC 4.1.1.36), encoded by 1127131.3.peg.1874.
- ATP + proton + Pantetheine 4-phosphate → Dephospho-CoA + Diphosphate in the cytosol. Phosphopantetheine Adenylyltransferase (Ec 2.7.7.3), encoded by 1127131.3.peg.1365 or 1127131.3.peg.527.
- ATP + Dephospho-CoA → ADP + Coenzyme A + proton in the cytosol. Dephospho Coenzyme A Kinase (EC 2.7.1.24), encoded by 1127131.3.peg.1385.
- ATP + pantetheine ⇌ ADP + proton + Pantetheine 4-phosphate in the cytosol. ATP:Pantothenate 4-Phosphotransferase, encoded by g.24438.CDS.1354.
- D-4-Phosphopantothenate + CTP + L-cysteine → N-((R)-4-Phosphopantothenoyl)-L-cysteine + CMP + proton + Diphosphate in the cytosol. (R)-4-Phosphopantothenate:L-Cysteine Ligase Ec:6.3.2.5, encoded by g.24438.CDS.1428.
- 2-Dehydropantoate ⇌ 3-methyl-2-oxobutanoate + formaldehyde in the cytosol. 2 dehydropantoate formaldehyde lyase 3 methyl 2 oxobutanoate forming, encoded by g.24438.CDS.221.
- 3-methyl-2-oxobutanoate + Water + 5,10-Methylenetetrahydrofolate → 2-Dehydropantoate + 5,6,7,8-Tetrahydrofolate in the cytosol. 3-methyl-2-oxobutanoate hydroxymethyltransferase (EC 2.1.2.11), encoded by g.24438.CDS.221.

Genes: g.24438.CDS.221, 1127131.3.peg.1385, 1127131.3.peg.1825, 1127131.3.peg.1874, 1127131.3.peg.1365, 1127131.3.peg.527, g.24438.CDS.1354, g.24438.CDS.1428